Gut microbiome atlas model msp_1035: Carbon fixation in photosynthetic organisms
Organism: Mobilibacterium timonense (metagenomic species pangenome msp_1035)
3 reactions.
The model file names no subsystems; reactions are grouped by the subsystem or pathway that their identifiers have in BiGG, VMH, KEGG or MetaCyc, so a group may be only a fragment of its pathway.

- H2O + CO2 + D-Ribulose 1,5-bisphosphate => 2 H+ + 2 3-Phosphoglycerate in the cytosol. D-Ribulose 1,5-bisphosphate carboxy-lyase (dimerizing) (EC 4.1.1.39), no gene assigned.
- D-fructose-6-phosphate + Glyceraldehyde3-phosphate <=> D-Xylulose5-phosphate + D-Erythrose4-phosphate in the cytosol. D-Fructose 6-phosphate:D-glyceraldehyde-3-phosphate glycolaldehyde (EC 2.2.1.1), no gene assigned.
- Sedoheptulose 1,7-bisphosphate <=> Glycerone-phosphate + D-Erythrose4-phosphate in the cytosol. Sedoheptulose 1,7-bisphosphate D-glyceraldehyde-3-phosphate-lyase (EC 4.1.2.13), no gene assigned.